Inorganic polyphosphates metabolism in an organism or community that the file does not name
Subsystem of SRR9219852.asm1 (Gibbons-Lab/2021_microbiome_course_data), a genome-scale metabolic model of an organism or community that the file does not name. It holds 3 reactions and 2 genes.
The model file names no subsystems; reactions are grouped by the subsystem or pathway that their identifiers have in BiGG, VMH, KEGG or MetaCyc, so a group may be only a fragment of its pathway.

- H2O + Diphosphate => 2 Phosphate + H+ in the cytosol. Inorganic diphosphatase, encoded by k141_48_23.
- 47 GDP + Polyphosphate 50 => 47 GTP + Inorganic triphosphate in the cytosol. Polyphosphate utilization  GDP dependent, encoded by k141_92_235.
- 47 ATP + Inorganic triphosphate <=> 47 ADP + Polyphosphate 50 in the cytosol. Polyphosphate kinase  PolyP synthesis, encoded by k141_92_235.